Reactions with no subsystem in Bacillus cereus (strain AH820) (part 12 of 76)
Subsystem of Path2Models BMID000000140499, a genome-scale metabolic model of Bacillus cereus (strain AH820). It holds 771 reactions and 20000 genes.

reaction | equation | compartment | EC | gene rule | PMID
Carboxylic-ester hydrolase | H(+) + fatty acid anion + a primary alcohol <-> carboxylic ester + H2O | intracellular | 3.1.1.1 | MetaCyc_GHSL_2746_MONOMER or MetaCyc_GHSL_3061_MONOMER or MetaCyc_GHSL_3666_MONOMER or MetaCyc_GHSL_5230_MONOMER | -
MNXR63220_i | H2O + fatty aldehyde + NAD(+) <-> H(+) + NADH(2-) + fatty acid anion | intracellular | 1.2.1.3 | MetaCyc_GHSL_1385_MONOMER or MetaCyc_GHSL_1385_MONOMER_100 or MetaCyc_GHSL_1385_MONOMER_101 or MetaCyc_GHSL_1385_MONOMER_102 or MetaCyc_GHSL_1385_MONOMER_103 or MetaCyc_GHSL_1385_MONOMER_104 or MetaCyc_GHSL_1385_MONOMER_105 or MetaCyc_GHSL_1385_MONOMER_106 or MetaCyc_GHSL_1385_MONOMER_107 or MetaCyc_GHSL_1385_MONOMER_108 or MetaCyc_GHSL_1385_MONOMER_109 or MetaCyc_GHSL_1385_MONOMER_110 or MetaCyc_GHSL_1385_MONOMER_111 or MetaCyc_GHSL_1385_MONOMER_112 or MetaCyc_GHSL_1385_MONOMER_113 or MetaCyc_GHSL_1385_MONOMER_114 or MetaCyc_GHSL_1385_MONOMER_115 or MetaCyc_GHSL_1385_MONOMER_116 or MetaCyc_GHSL_1385_MONOMER_117 or MetaCyc_GHSL_1385_MONOMER_118 or MetaCyc_GHSL_1385_MONOMER_119 or MetaCyc_GHSL_1385_MONOMER_120 or MetaCyc_GHSL_1385_MONOMER_121 or MetaCyc_GHSL_1385_MONOMER_122 or MetaCyc_GHSL_1385_MONOMER_123 or MetaCyc_GHSL_1385_MONOMER_124 or MetaCyc_GHSL_1385_MONOMER_125 or MetaCyc_GHSL_1385_MONOMER_126 or MetaCyc_GHSL_1385_MONOMER_127 or MetaCyc_GHSL_1385_MONOMER_128 or MetaCyc_GHSL_1385_MONOMER_129 or MetaCyc_GHSL_1385_MONOMER_130 or MetaCyc_GHSL_1385_MONOMER_131 or MetaCyc_GHSL_1385_MONOMER_132 or MetaCyc_GHSL_1385_MONOMER_133 or MetaCyc_GHSL_1385_MONOMER_134 or MetaCyc_GHSL_1385_MONOMER_135 or MetaCyc_GHSL_1385_MONOMER_136 or MetaCyc_GHSL_1385_MONOMER_137 or MetaCyc_GHSL_1385_MONOMER_138 or MetaCyc_GHSL_1385_MONOMER_139 or MetaCyc_GHSL_1385_MONOMER_140 or MetaCyc_GHSL_1385_MONOMER_141 or MetaCyc_GHSL_1385_MONOMER_142 or MetaCyc_GHSL_1385_MONOMER_143 or MetaCyc_GHSL_1385_MONOMER_144 or MetaCyc_GHSL_1385_MONOMER_145 or MetaCyc_GHSL_1385_MONOMER_146 or MetaCyc_GHSL_1385_MONOMER_147 or MetaCyc_GHSL_1385_MONOMER_148 or MetaCyc_GHSL_1385_MONOMER_149 or MetaCyc_GHSL_1385_MONOMER_150 or MetaCyc_GHSL_1385_MONOMER_151 or MetaCyc_GHSL_1385_MONOMER_152 or MetaCyc_GHSL_1385_MONOMER_153 or MetaCyc_GHSL_1385_MONOMER_154 or MetaCyc_GHSL_1385_MONOMER_155 or MetaCyc_GHSL_1385_MONOMER_156 or MetaCyc_GHSL_1385_MONOMER_157 or MetaCyc_GHSL_1385_MONOMER_158 or MetaCyc_GHSL_1385_MONOMER_159 or MetaCyc_GHSL_1385_MONOMER_160 or MetaCyc_GHSL_1385_MONOMER_161 or MetaCyc_GHSL_1385_MONOMER_162 or MetaCyc_GHSL_1385_MONOMER_163 or MetaCyc_GHSL_1385_MONOMER_164 or MetaCyc_GHSL_1385_MONOMER_165 or MetaCyc_GHSL_1385_MONOMER_166 or MetaCyc_GHSL_1385_MONOMER_167 or MetaCyc_GHSL_1385_MONOMER_168 or MetaCyc_GHSL_1385_MONOMER_169 or MetaCyc_GHSL_1385_MONOMER_170 or MetaCyc_GHSL_1385_MONOMER_171 or MetaCyc_GHSL_1385_MONOMER_172 or MetaCyc_GHSL_1385_MONOMER_173 or MetaCyc_GHSL_1385_MONOMER_174 or MetaCyc_GHSL_1385_MONOMER_175 or MetaCyc_GHSL_1385_MONOMER_176 or MetaCyc_GHSL_1385_MONOMER_177 or MetaCyc_GHSL_1385_MONOMER_178 or MetaCyc_GHSL_1385_MONOMER_179 or MetaCyc_GHSL_1385_MONOMER_180 or MetaCyc_GHSL_1385_MONOMER_181 or MetaCyc_GHSL_1385_MONOMER_182 or MetaCyc_GHSL_1385_MONOMER_183 or MetaCyc_GHSL_1385_MONOMER_184 or MetaCyc_GHSL_1385_MONOMER_185 or MetaCyc_GHSL_1385_MONOMER_186 or MetaCyc_GHSL_1385_MONOMER_187 or MetaCyc_GHSL_1385_MONOMER_188 or MetaCyc_GHSL_1385_MONOMER_189 or MetaCyc_GHSL_1385_MONOMER_190 or MetaCyc_GHSL_1385_MONOMER_191 or MetaCyc_GHSL_1385_MONOMER_192 or MetaCyc_GHSL_1385_MONOMER_193 or MetaCyc_GHSL_1385_MONOMER_194 or MetaCyc_GHSL_1385_MONOMER_195 or MetaCyc_GHSL_1385_MONOMER_196 or MetaCyc_GHSL_1385_MONOMER_197 or MetaCyc_GHSL_1385_MONOMER_198 or MetaCyc_GHSL_1385_MONOMER_199 or MetaCyc_GHSL_1385_MONOMER_200 or MetaCyc_GHSL_1385_MONOMER_201 or MetaCyc_GHSL_1385_MONOMER_202 or MetaCyc_GHSL_1385_MONOMER_203 or MetaCyc_GHSL_1385_MONOMER_204 or MetaCyc_GHSL_1385_MONOMER_205 or MetaCyc_GHSL_1385_MONOMER_206 or MetaCyc_GHSL_1385_MONOMER_207 or MetaCyc_GHSL_1385_MONOMER_208 or MetaCyc_GHSL_1385_MONOMER_209 or MetaCyc_GHSL_1385_MONOMER_210 or MetaCyc_GHSL_1385_MONOMER_211 or MetaCyc_GHSL_1385_MONOMER_212 or MetaCyc_GHSL_1385_MONOMER_213 or MetaCyc_GHSL_1385_MONOMER_214 or MetaCyc_GHSL_1385_MONOMER_215 or MetaCyc_GHSL_1385_MONOMER_216 or MetaCyc_GHSL_1385_MONOMER_217 or MetaCyc_GHSL_1385_MONOMER_218 or MetaCyc_GHSL_1385_MONOMER_219 or MetaCyc_GHSL_1385_MONOMER_220 or MetaCyc_GHSL_1385_MONOMER_221 or MetaCyc_GHSL_1385_MONOMER_222 or MetaCyc_GHSL_1385_MONOMER_223 or MetaCyc_GHSL_1385_MONOMER_224 or MetaCyc_GHSL_1385_MONOMER_225 or MetaCyc_GHSL_1385_MONOMER_226 or MetaCyc_GHSL_1385_MONOMER_227 or MetaCyc_GHSL_1385_MONOMER_228 or MetaCyc_GHSL_1385_MONOMER_229 or MetaCyc_GHSL_1385_MONOMER_230 or MetaCyc_GHSL_1385_MONOMER_231 or MetaCyc_GHSL_1385_MONOMER_232 or MetaCyc_GHSL_1385_MONOMER_233 or MetaCyc_GHSL_1385_MONOMER_234 or MetaCyc_GHSL_1385_MONOMER_235 or MetaCyc_GHSL_1385_MONOMER_236 or MetaCyc_GHSL_1385_MONOMER_237 or MetaCyc_GHSL_1385_MONOMER_238 or MetaCyc_GHSL_1385_MONOMER_239 or MetaCyc_GHSL_1385_MONOMER_240 or MetaCyc_GHSL_1385_MONOMER_241 or MetaCyc_GHSL_1385_MONOMER_242 or MetaCyc_GHSL_1385_MONOMER_243 or MetaCyc_GHSL_1385_MONOMER_244 or MetaCyc_GHSL_1385_MONOMER_245 or MetaCyc_GHSL_1385_MONOMER_246 or MetaCyc_GHSL_1385_MONOMER_247 or MetaCyc_GHSL_1385_MONOMER_248 or MetaCyc_GHSL_1385_MONOMER_249 or MetaCyc_GHSL_1385_MONOMER_250 or MetaCyc_GHSL_1385_MONOMER_251 or MetaCyc_GHSL_1385_MONOMER_252 or MetaCyc_GHSL_1385_MONOMER_253 or MetaCyc_GHSL_1385_MONOMER_254 or MetaCyc_GHSL_1385_MONOMER_255 or MetaCyc_GHSL_1385_MONOMER_256 or MetaCyc_GHSL_1385_MONOMER_257 or MetaCyc_GHSL_1385_MONOMER_258 or MetaCyc_GHSL_1385_MONOMER_259 or MetaCyc_GHSL_1385_MONOMER_260 or MetaCyc_GHSL_1385_MONOMER_261 or MetaCyc_GHSL_1385_MONOMER_262 or MetaCyc_GHSL_1385_MONOMER_263 or MetaCyc_GHSL_1385_MONOMER_264 or MetaCyc_GHSL_1385_MONOMER_265 or MetaCyc_GHSL_1385_MONOMER_266 or MetaCyc_GHSL_1385_MONOMER_267 or MetaCyc_GHSL_1385_MONOMER_268 or MetaCyc_GHSL_1385_MONOMER_269 or MetaCyc_GHSL_1385_MONOMER_270 or MetaCyc_GHSL_1385_MONOMER_271 or MetaCyc_GHSL_1385_MONOMER_272 or MetaCyc_GHSL_1385_MONOMER_273 or MetaCyc_GHSL_1385_MONOMER_274 or MetaCyc_GHSL_1385_MONOMER_275 or MetaCyc_GHSL_1385_MONOMER_276 or MetaCyc_GHSL_1385_MONOMER_277 or MetaCyc_GHSL_1385_MONOMER_278 or MetaCyc_GHSL_1385_MONOMER_279 or MetaCyc_GHSL_1385_MONOMER_280 or MetaCyc_GHSL_1385_MONOMER_281 or MetaCyc_GHSL_1385_MONOMER_282 or MetaCyc_GHSL_1385_MONOMER_283 or MetaCyc_GHSL_1385_MONOMER_284 or MetaCyc_GHSL_1385_MONOMER_285 or MetaCyc_GHSL_1385_MONOMER_286 or MetaCyc_GHSL_1385_MONOMER_287 or MetaCyc_GHSL_1385_MONOMER_288 or MetaCyc_GHSL_1385_MONOMER_289 or MetaCyc_GHSL_1385_MONOMER_290 or MetaCyc_GHSL_1385_MONOMER_291 or MetaCyc_GHSL_1385_MONOMER_292 or MetaCyc_GHSL_1385_MONOMER_293 or MetaCyc_GHSL_1385_MONOMER_294 or MetaCyc_GHSL_1385_MONOMER_295 or MetaCyc_GHSL_1385_MONOMER_296 or MetaCyc_GHSL_1385_MONOMER_297 or MetaCyc_GHSL_1385_MONOMER_298 or MetaCyc_GHSL_1385_MONOMER_299 or MetaCyc_GHSL_1385_MONOMER_300 or MetaCyc_GHSL_1385_MONOMER_301 or MetaCyc_GHSL_1385_MONOMER_302 or MetaCyc_GHSL_1385_MONOMER_303 or MetaCyc_GHSL_1385_MONOMER_304 or MetaCyc_GHSL_1385_MONOMER_305 or MetaCyc_GHSL_1385_MONOMER_306 or MetaCyc_GHSL_1385_MONOMER_307 or MetaCyc_GHSL_1385_MONOMER_308 or MetaCyc_GHSL_1385_MONOMER_309 or MetaCyc_GHSL_1385_MONOMER_310 or MetaCyc_GHSL_1385_MONOMER_311 or MetaCyc_GHSL_1385_MONOMER_312 or MetaCyc_GHSL_1385_MONOMER_313 or MetaCyc_GHSL_1385_MONOMER_314 or MetaCyc_GHSL_1385_MONOMER_315 or MetaCyc_GHSL_1385_MONOMER_316 or MetaCyc_GHSL_1385_MONOMER_317 or MetaCyc_GHSL_1385_MONOMER_318 or MetaCyc_GHSL_1385_MONOMER_319 or MetaCyc_GHSL_1385_MONOMER_320 or MetaCyc_GHSL_1385_MONOMER_321 or MetaCyc_GHSL_1385_MONOMER_322 or MetaCyc_GHSL_1385_MONOMER_323 or MetaCyc_GHSL_1385_MONOMER_324 or MetaCyc_GHSL_1385_MONOMER_325 or MetaCyc_GHSL_1385_MONOMER_326 or MetaCyc_GHSL_1385_MONOMER_327 or MetaCyc_GHSL_1385_MONOMER_328 or MetaCyc_GHSL_1385_MONOMER_329 or MetaCyc_GHSL_1385_MONOMER_330 or MetaCyc_GHSL_1385_MONOMER_331 or MetaCyc_GHSL_1385_MONOMER_332 or MetaCyc_GHSL_1385_MONOMER_333 or MetaCyc_GHSL_1385_MONOMER_334 or MetaCyc_GHSL_1385_MONOMER_335 or MetaCyc_GHSL_1385_MONOMER_336 or MetaCyc_GHSL_1385_MONOMER_337 or MetaCyc_GHSL_1385_MONOMER_338 or MetaCyc_GHSL_1385_MONOMER_339 or MetaCyc_GHSL_1385_MONOMER_340 or MetaCyc_GHSL_1385_MONOMER_341 or MetaCyc_GHSL_1385_MONOMER_342 or MetaCyc_GHSL_1385_MONOMER_343 or MetaCyc_GHSL_1385_MONOMER_344 or MetaCyc_GHSL_1385_MONOMER_345 or MetaCyc_GHSL_1385_MONOMER_346 or MetaCyc_GHSL_1385_MONOMER_347 or MetaCyc_GHSL_1385_MONOMER_348 or MetaCyc_GHSL_1385_MONOMER_349 or MetaCyc_GHSL_1385_MONOMER_350 or MetaCyc_GHSL_1385_MONOMER_351 or MetaCyc_GHSL_1385_MONOMER_352 or MetaCyc_GHSL_1385_MONOMER_353 or MetaCyc_GHSL_1385_MONOMER_354 or MetaCyc_GHSL_1385_MONOMER_355 or MetaCyc_GHSL_1385_MONOMER_356 or MetaCyc_GHSL_1385_MONOMER_357 or MetaCyc_GHSL_1385_MONOMER_358 or MetaCyc_GHSL_1385_MONOMER_359 or MetaCyc_GHSL_1385_MONOMER_360 or MetaCyc_GHSL_1385_MONOMER_361 or MetaCyc_GHSL_1385_MONOMER_362 or MetaCyc_GHSL_1385_MONOMER_363 or MetaCyc_GHSL_1385_MONOMER_364 or MetaCyc_GHSL_1385_MONOMER_365 or MetaCyc_GHSL_1385_MONOMER_366 or MetaCyc_GHSL_1385_MONOMER_367 or MetaCyc_GHSL_1385_MONOMER_368 or MetaCyc_GHSL_1385_MONOMER_369 or MetaCyc_GHSL_1385_MONOMER_370 or MetaCyc_GHSL_1385_MONOMER_371 or MetaCyc_GHSL_1385_MONOMER_372 or MetaCyc_GHSL_1385_MONOMER_373 or MetaCyc_GHSL_1385_MONOMER_374 or MetaCyc_GHSL_1385_MONOMER_375 or MetaCyc_GHSL_1385_MONOMER_376 or MetaCyc_GHSL_1385_MONOMER_377 or MetaCyc_GHSL_1385_MONOMER_378 or MetaCyc_GHSL_1385_MONOMER_379 or MetaCyc_GHSL_1385_MONOMER_380 or MetaCyc_GHSL_1385_MONOMER_381 or MetaCyc_GHSL_1385_MONOMER_382 or MetaCyc_GHSL_1385_MONOMER_383 or MetaCyc_GHSL_1385_MONOMER_384 or MetaCyc_GHSL_1385_MONOMER_385 or MetaCyc_GHSL_1385_MONOMER_386 or MetaCyc_GHSL_1385_MONOMER_387 or MetaCyc_GHSL_1385_MONOMER_388 or MetaCyc_GHSL_1385_MONOMER_389 or MetaCyc_GHSL_1385_MONOMER_390 or MetaCyc_GHSL_1385_MONOMER_391 or MetaCyc_GHSL_1385_MONOMER_392 or MetaCyc_GHSL_1385_MONOMER_393 or MetaCyc_GHSL_1385_MONOMER_394 or MetaCyc_GHSL_1385_MONOMER_395 or MetaCyc_GHSL_1385_MONOMER_396 or MetaCyc_GHSL_1385_MONOMER_397 or MetaCyc_GHSL_1385_MONOMER_398 or MetaCyc_GHSL_1385_MONOMER_399 or MetaCyc_GHSL_1385_MONOMER_400 or MetaCyc_GHSL_1385_MONOMER_401 or MetaCyc_GHSL_1385_MONOMER_402 or MetaCyc_GHSL_1385_MONOMER_403 or MetaCyc_GHSL_1385_MONOMER_404 or MetaCyc_GHSL_1385_MONOMER_405 or MetaCyc_GHSL_1385_MONOMER_406 or MetaCyc_GHSL_1385_MONOMER_407 or MetaCyc_GHSL_1385_MONOMER_408 or MetaCyc_GHSL_1385_MONOMER_409 or MetaCyc_GHSL_1385_MONOMER_410 or MetaCyc_GHSL_1385_MONOMER_411 or MetaCyc_GHSL_1385_MONOMER_412 or MetaCyc_GHSL_1385_MONOMER_413 or MetaCyc_GHSL_1385_MONOMER_414 or MetaCyc_GHSL_1385_MONOMER_415 or MetaCyc_GHSL_1385_MONOMER_416 or MetaCyc_GHSL_1385_MONOMER_417 or MetaCyc_GHSL_1385_MONOMER_418 or MetaCyc_GHSL_1385_MONOMER_419 or MetaCyc_GHSL_1385_MONOMER_420 or MetaCyc_GHSL_1385_MONOMER_421 or MetaCyc_GHSL_1385_MONOMER_422 or MetaCyc_GHSL_1385_MONOMER_423 or MetaCyc_GHSL_1385_MONOMER_424 or MetaCyc_GHSL_1385_MONOMER_425 or MetaCyc_GHSL_1385_MONOMER_426 or MetaCyc_GHSL_1385_MONOMER_427 or MetaCyc_GHSL_1385_MONOMER_428 or MetaCyc_GHSL_1385_MONOMER_429 or MetaCyc_GHSL_1385_MONOMER_430 or MetaCyc_GHSL_1385_MONOMER_431 or MetaCyc_GHSL_1385_MONOMER_432 or MetaCyc_GHSL_1385_MONOMER_433 or MetaCyc_GHSL_1385_MONOMER_434 or MetaCyc_GHSL_1385_MONOMER_435 or MetaCyc_GHSL_1385_MONOMER_436 or MetaCyc_GHSL_1385_MONOMER_437 or MetaCyc_GHSL_1385_MONOMER_438 or MetaCyc_GHSL_1385_MONOMER_439 or MetaCyc_GHSL_1385_MONOMER_440 or MetaCyc_GHSL_1385_MONOMER_441 or MetaCyc_GHSL_1385_MONOMER_442 or MetaCyc_GHSL_1385_MONOMER_443 or MetaCyc_GHSL_1385_MONOMER_444 or MetaCyc_GHSL_1385_MONOMER_445 or MetaCyc_GHSL_1385_MONOMER_446 or MetaCyc_GHSL_1385_MONOMER_447 or MetaCyc_GHSL_1385_MONOMER_448 or MetaCyc_GHSL_1385_MONOMER_449 or MetaCyc_GHSL_1385_MONOMER_450 or MetaCyc_GHSL_1385_MONOMER_451 or MetaCyc_GHSL_1385_MONOMER_452 or MetaCyc_GHSL_1385_MONOMER_453 or MetaCyc_GHSL_1385_MONOMER_454 or MetaCyc_GHSL_1385_MONOMER_455 or MetaCyc_GHSL_1385_MONOMER_456 or MetaCyc_GHSL_1385_MONOMER_457 or MetaCyc_GHSL_1385_MONOMER_458 or MetaCyc_GHSL_1385_MONOMER_459 or MetaCyc_GHSL_1385_MONOMER_460 or MetaCyc_GHSL_1385_MONOMER_461 or MetaCyc_GHSL_1385_MONOMER_462 or MetaCyc_GHSL_1385_MONOMER_463 or MetaCyc_GHSL_1385_MONOMER_464 or MetaCyc_GHSL_1385_MONOMER_465 or MetaCyc_GHSL_1385_MONOMER_466 or MetaCyc_GHSL_1385_MONOMER_467 or MetaCyc_GHSL_1385_MONOMER_468 or MetaCyc_GHSL_1385_MONOMER_469 or MetaCyc_GHSL_1385_MONOMER_470 or MetaCyc_GHSL_1385_MONOMER_471 or MetaCyc_GHSL_1385_MONOMER_472 or MetaCyc_GHSL_1385_MONOMER_473 or MetaCyc_GHSL_1385_MONOMER_474 or MetaCyc_GHSL_1385_MONOMER_475 or MetaCyc_GHSL_1385_MONOMER_476 or MetaCyc_GHSL_1385_MONOMER_477 or MetaCyc_GHSL_1385_MONOMER_478 or MetaCyc_GHSL_1385_MONOMER_479 or MetaCyc_GHSL_1385_MONOMER_480 or MetaCyc_GHSL_1385_MONOMER_481 or MetaCyc_GHSL_1385_MONOMER_482 or MetaCyc_GHSL_1385_MONOMER_483 or MetaCyc_GHSL_1385_MONOMER_484 or MetaCyc_GHSL_1385_MONOMER_485 or MetaCyc_GHSL_1385_MONOMER_486 or MetaCyc_GHSL_1385_MONOMER_487 or MetaCyc_GHSL_1385_MONOMER_488 or MetaCyc_GHSL_1385_MONOMER_489 or MetaCyc_GHSL_1385_MONOMER_490 or MetaCyc_GHSL_1385_MONOMER_491 or MetaCyc_GHSL_1385_MONOMER_492 or MetaCyc_GHSL_1385_MONOMER_493 or MetaCyc_GHSL_1385_MONOMER_494 or MetaCyc_GHSL_1385_MONOMER_495 or MetaCyc_GHSL_1385_MONOMER_496 or MetaCyc_GHSL_1385_MONOMER_497 or MetaCyc_GHSL_1385_MONOMER_498 or MetaCyc_GHSL_1385_MONOMER_499 or MetaCyc_GHSL_1385_MONOMER_500 or MetaCyc_GHSL_1385_MONOMER_501 or MetaCyc_GHSL_1385_MONOMER_502 or MetaCyc_GHSL_1385_MONOMER_503 or MetaCyc_GHSL_1385_MONOMER_504 or MetaCyc_GHSL_1385_MONOMER_505 or MetaCyc_GHSL_1385_MONOMER_506 or MetaCyc_GHSL_1385_MONOMER_507 or MetaCyc_GHSL_1385_MONOMER_508 or MetaCyc_GHSL_1385_MONOMER_509 or MetaCyc_GHSL_1385_MONOMER_510 or MetaCyc_GHSL_1385_MONOMER_511 or MetaCyc_GHSL_1385_MONOMER_512 or MetaCyc_GHSL_1385_MONOMER_513 or MetaCyc_GHSL_1385_MONOMER_514 or MetaCyc_GHSL_1385_MONOMER_515 or MetaCyc_GHSL_1385_MONOMER_516 or MetaCyc_GHSL_1385_MONOMER_517 or MetaCyc_GHSL_1385_MONOMER_518 or MetaCyc_GHSL_1385_MONOMER_519 or MetaCyc_GHSL_1385_MONOMER_520 or MetaCyc_GHSL_1385_MONOMER_521 or MetaCyc_GHSL_1385_MONOMER_522 or MetaCyc_GHSL_1385_MONOMER_523 or MetaCyc_GHSL_1385_MONOMER_524 or MetaCyc_GHSL_1385_MONOMER_525 or MetaCyc_GHSL_1385_MONOMER_526 or MetaCyc_GHSL_1385_MONOMER_527 or MetaCyc_GHSL_1385_MONOMER_528 or MetaCyc_GHSL_1385_MONOMER_529 or MetaCyc_GHSL_1385_MONOMER_530 or MetaCyc_GHSL_1385_MONOMER_531 or MetaCyc_GHSL_1385_MONOMER_532 or MetaCyc_GHSL_1385_MONOMER_533 or MetaCyc_GHSL_1385_MONOMER_534 or MetaCyc_GHSL_1385_MONOMER_535 or MetaCyc_GHSL_1385_MONOMER_536 or MetaCyc_GHSL_1385_MONOMER_537 or MetaCyc_GHSL_1385_MONOMER_538 or MetaCyc_GHSL_1385_MONOMER_539 or MetaCyc_GHSL_1385_MONOMER_540 or MetaCyc_GHSL_1385_MONOMER_541 or MetaCyc_GHSL_1385_MONOMER_542 or MetaCyc_GHSL_1385_MONOMER_543 or MetaCyc_GHSL_1385_MONOMER_544 or MetaCyc_GHSL_1385_MONOMER_545 or MetaCyc_GHSL_1385_MONOMER_546 or MetaCyc_GHSL_1385_MONOMER_547 or MetaCyc_GHSL_1385_MONOMER_548 or MetaCyc_GHSL_1385_MONOMER_549 or MetaCyc_GHSL_1385_MONOMER_550 or MetaCyc_GHSL_1385_MONOMER_551 or MetaCyc_GHSL_1385_MONOMER_552 or MetaCyc_GHSL_1385_MONOMER_553 or MetaCyc_GHSL_1385_MONOMER_554 or MetaCyc_GHSL_1385_MONOMER_555 or MetaCyc_GHSL_1385_MONOMER_556 or MetaCyc_GHSL_1385_MONOMER_557 or MetaCyc_GHSL_1385_MONOMER_558 or MetaCyc_GHSL_1385_MONOMER_559 or MetaCyc_GHSL_1385_MONOMER_560 or MetaCyc_GHSL_1385_MONOMER_561 or MetaCyc_GHSL_1385_MONOMER_562 or MetaCyc_GHSL_1385_MONOMER_563 or MetaCyc_GHSL_1385_MONOMER_564 or MetaCyc_GHSL_1385_MONOMER_565 or MetaCyc_GHSL_1385_MONOMER_566 or MetaCyc_GHSL_1385_MONOMER_567 or MetaCyc_GHSL_1385_MONOMER_568 or MetaCyc_GHSL_1385_MONOMER_569 or MetaCyc_GHSL_1385_MONOMER_570 or MetaCyc_GHSL_1385_MONOMER_571 or MetaCyc_GHSL_1385_MONOMER_572 or MetaCyc_GHSL_1385_MONOMER_573 or MetaCyc_GHSL_1385_MONOMER_574 or MetaCyc_GHSL_1385_MONOMER_575 or MetaCyc_GHSL_1385_MONOMER_576 or MetaCyc_GHSL_1385_MONOMER_577 or MetaCyc_GHSL_1385_MONOMER_578 or MetaCyc_GHSL_1385_MONOMER_579 or MetaCyc_GHSL_1385_MONOMER_580 or MetaCyc_GHSL_1385_MONOMER_581 or MetaCyc_GHSL_1385_MONOMER_582 or MetaCyc_GHSL_1385_MONOMER_583 or MetaCyc_GHSL_1385_MONOMER_584 or MetaCyc_GHSL_1385_MONOMER_585 or MetaCyc_GHSL_1385_MONOMER_586 or MetaCyc_GHSL_1385_MONOMER_587 or MetaCyc_GHSL_1385_MONOMER_588 or MetaCyc_GHSL_1385_MONOMER_589 or MetaCyc_GHSL_1385_MONOMER_590 or MetaCyc_GHSL_1385_MONOMER_591 or MetaCyc_GHSL_1385_MONOMER_592 or MetaCyc_GHSL_1385_MONOMER_593 or MetaCyc_GHSL_1385_MONOMER_594 or MetaCyc_GHSL_1385_MONOMER_595 or MetaCyc_GHSL_1385_MONOMER_596 or MetaCyc_GHSL_1385_MONOMER_597 or MetaCyc_GHSL_1385_MONOMER_598 or MetaCyc_GHSL_1385_MONOMER_599 or MetaCyc_GHSL_1385_MONOMER_600 or MetaCyc_GHSL_1385_MONOMER_601 or MetaCyc_GHSL_1385_MONOMER_602 or MetaCyc_GHSL_1385_MONOMER_603 or MetaCyc_GHSL_1385_MONOMER_604 or MetaCyc_GHSL_1385_MONOMER_605 or MetaCyc_GHSL_1385_MONOMER_606 or MetaCyc_GHSL_1385_MONOMER_607 or MetaCyc_GHSL_1385_MONOMER_608 or MetaCyc_GHSL_1385_MONOMER_609 or MetaCyc_GHSL_1385_MONOMER_610 or MetaCyc_GHSL_1385_MONOMER_611 or MetaCyc_GHSL_1385_MONOMER_612 or MetaCyc_GHSL_1385_MONOMER_613 or MetaCyc_GHSL_1385_MONOMER_614 or MetaCyc_GHSL_1385_MONOMER_615 or MetaCyc_GHSL_1385_MONOMER_616 or MetaCyc_GHSL_1385_MONOMER_617 or MetaCyc_GHSL_1385_MONOMER_618 or MetaCyc_GHSL_1385_MONOMER_619 or MetaCyc_GHSL_1385_MONOMER_620 or MetaCyc_GHSL_1385_MONOMER_621 or MetaCyc_GHSL_1385_MONOMER_622 or MetaCyc_GHSL_1385_MONOMER_623 or MetaCyc_GHSL_1385_MONOMER_624 or MetaCyc_GHSL_1385_MONOMER_625 or MetaCyc_GHSL_1385_MONOMER_626 or MetaCyc_GHSL_1385_MONOMER_627 or MetaCyc_GHSL_1385_MONOMER_628 or MetaCyc_GHSL_1385_MONOMER_629 or MetaCyc_GHSL_1385_MONOMER_630 or MetaCyc_GHSL_1385_MONOMER_631 or MetaCyc_GHSL_1385_MONOMER_632 or MetaCyc_GHSL_1385_MONOMER_633 or MetaCyc_GHSL_1385_MONOMER_634 or MetaCyc_GHSL_1385_MONOMER_635 or MetaCyc_GHSL_1385_MONOMER_636 or MetaCyc_GHSL_1385_MONOMER_637 or MetaCyc_GHSL_1385_MONOMER_638 or MetaCyc_GHSL_1385_MONOMER_639 or MetaCyc_GHSL_1385_MONOMER_640 or MetaCyc_GHSL_1385_MONOMER_641 or MetaCyc_GHSL_1385_MONOMER_642 or MetaCyc_GHSL_1385_MONOMER_643 or MetaCyc_GHSL_1385_MONOMER_644 or MetaCyc_GHSL_1385_MONOMER_645 or MetaCyc_GHSL_1385_MONOMER_646 or MetaCyc_GHSL_1385_MONOMER_647 or MetaCyc_GHSL_1385_MONOMER_648 or MetaCyc_GHSL_1385_MONOMER_649 or MetaCyc_GHSL_1385_MONOMER_650 or MetaCyc_GHSL_1385_MONOMER_651 or MetaCyc_GHSL_1385_MONOMER_652 or MetaCyc_GHSL_1385_MONOMER_653 or MetaCyc_GHSL_1385_MONOMER_654 or MetaCyc_GHSL_1385_MONOMER_655 or MetaCyc_GHSL_1385_MONOMER_656 or MetaCyc_GHSL_1385_MONOMER_657 or MetaCyc_GHSL_1385_MONOMER_658 or MetaCyc_GHSL_1385_MONOMER_659 or MetaCyc_GHSL_1385_MONOMER_660 or MetaCyc_GHSL_1385_MONOMER_661 or MetaCyc_GHSL_1385_MONOMER_662 or MetaCyc_GHSL_1385_MONOMER_663 or MetaCyc_GHSL_1385_MONOMER_664 or MetaCyc_GHSL_1385_MONOMER_665 or MetaCyc_GHSL_1385_MONOMER_666 or MetaCyc_GHSL_1385_MONOMER_667 or MetaCyc_GHSL_1385_MONOMER_668 or MetaCyc_GHSL_1385_MONOMER_669 or MetaCyc_GHSL_1385_MONOMER_670 or MetaCyc_GHSL_1385_MONOMER_671 or MetaCyc_GHSL_1385_MONOMER_672 or MetaCyc_GHSL_1385_MONOMER_673 or MetaCyc_GHSL_1385_MONOMER_674 or MetaCyc_GHSL_1385_MONOMER_675 or MetaCyc_GHSL_1385_MONOMER_676 or MetaCyc_GHSL_1385_MONOMER_677 or MetaCyc_GHSL_1385_MONOMER_678 or MetaCyc_GHSL_1385_MONOMER_679 or MetaCyc_GHSL_1385_MONOMER_680 or MetaCyc_GHSL_1385_MONOMER_681 or MetaCyc_GHSL_1385_MONOMER_682 or MetaCyc_GHSL_1385_MONOMER_683 or MetaCyc_GHSL_1385_MONOMER_684 or MetaCyc_GHSL_1385_MONOMER_685 or MetaCyc_GHSL_1385_MONOMER_686 or MetaCyc_GHSL_1385_MONOMER_687 or MetaCyc_GHSL_1385_MONOMER_688 or MetaCyc_GHSL_1385_MONOMER_689 or MetaCyc_GHSL_1385_MONOMER_690 or MetaCyc_GHSL_1385_MONOMER_691 or MetaCyc_GHSL_1385_MONOMER_692 or MetaCyc_GHSL_1385_MONOMER_693 or MetaCyc_GHSL_1385_MONOMER_694 or MetaCyc_GHSL_1385_MONOMER_695 or MetaCyc_GHSL_1385_MONOMER_696 or MetaCyc_GHSL_1385_MONOMER_697 or MetaCyc_GHSL_1385_MONOMER_698 or MetaCyc_GHSL_1385_MONOMER_699 or MetaCyc_GHSL_1385_MONOMER_700